Pathway: Biosynthesis of amino acids - Flavobacterium branchiophilum
KEGG pathway fbr01230
Organism: Flavobacterium branchiophilum (Prokaryotes > Bacteria > Bacteroidota > Flavobacterium)
Projected from a reference pathway through KEGG orthologs, so not all of it need apply to this organism.
Only part of this genome's gene assignments is listed here.
Class: Pathway map

## Valine/isoleucine biosynthesis, pyruvate => valine / 2-oxobutanoate => isoleucine (module M00019, complete in this genome)
(1) Pyruvate => (S)-2-Acetolactate. (S)-2-Acetolactate + CO2 <=> 2 Pyruvate (R00226, EC 2.2.1.6). Catalysed by acetolactate synthase I/II/III large subunit: ilvB (FBFL15_0832); acetolactate synthase I/III small subunit: ilvH (FBFL15_0831).
(2) (S)-2-Acetolactate <=> 3-Hydroxy-3-methyl-2-oxobutanoic acid (R05071, EC 1.1.1.86). Catalysed by ketol-acid reductoisomerase: ilvC (FBFL15_1346).
(3) 3-Hydroxy-3-methyl-2-oxobutanoic acid => (R)-2,3-Dihydroxy-3-methylbutanoate. (R)-2,3-Dihydroxy-3-methylbutanoate + NADP+ <=> 3-Hydroxy-3-methyl-2-oxobutanoic acid + NADPH + H+ (R04440, EC 1.1.1.86). Catalysed by ketol-acid reductoisomerase: ilvC.
  Alternative to steps 2-3: (S)-2-Acetolactate => (R)-2,3-Dihydroxy-3-methylbutanoate. (R)-2,3-Dihydroxy-3-methylbutanoate + NADP+ <=> (S)-2-Acetolactate + NADPH + H+ (R04439, EC 1.1.1.86). Catalysed by ketol-acid reductoisomerase: ilvC.
(4) (R)-2,3-Dihydroxy-3-methylbutanoate => 3-Methyl-2-oxobutanoic acid. (R)-2,3-Dihydroxy-3-methylbutanoate <=> 3-Methyl-2-oxobutanoic acid + H2O (R04441, EC 4.2.1.9). Catalysed by dihydroxy-acid dehydratase: ilvD (FBFL15_0833).
(5) 3-Methyl-2-oxobutanoic acid <=> L-Valine. L-Valine + 2-Oxoglutarate <=> 3-Methyl-2-oxobutanoic acid + L-Glutamate (R01214, EC 2.6.1.42). Catalysed by branched-chain amino acid aminotransferase: FBFL15_1499, FBFL15_2271.
(6) New starting compound: 2-Oxobutanoate => (S)-2-Aceto-2-hydroxybutanoate. Pyruvate + 2-Oxobutanoate <=> (S)-2-Aceto-2-hydroxybutanoate + CO2 (R08648, EC 2.2.1.6). Catalysed by acetolactate synthase I/II/III large subunit: ilvB; acetolactate synthase I/III small subunit: ilvH.
(7) (S)-2-Aceto-2-hydroxybutanoate <=> (R)-3-Hydroxy-3-methyl-2-oxopentanoate (R05069, EC 1.1.1.86). Catalysed by ketol-acid reductoisomerase: ilvC.
(8) (R)-3-Hydroxy-3-methyl-2-oxopentanoate => (R)-2,3-Dihydroxy-3-methylpentanoate. (R)-2,3-Dihydroxy-3-methylpentanoate + NADP+ <=> (R)-3-Hydroxy-3-methyl-2-oxopentanoate + NADPH + H+ (R05068, EC 1.1.1.86). Catalysed by ketol-acid reductoisomerase: ilvC.
(9) (R)-2,3-Dihydroxy-3-methylpentanoate => (S)-3-Methyl-2-oxopentanoic acid. (R)-2,3-Dihydroxy-3-methylpentanoate <=> (S)-3-Methyl-2-oxopentanoic acid + H2O (R05070, EC 4.2.1.9). Catalysed by dihydroxy-acid dehydratase: ilvD.
(10) (S)-3-Methyl-2-oxopentanoic acid <=> L-Isoleucine. L-Isoleucine + 2-Oxoglutarate <=> (S)-3-Methyl-2-oxopentanoic acid + L-Glutamate (R02199, EC 2.6.1.42). Catalysed by branched-chain amino acid aminotransferase: FBFL15_1499, FBFL15_2271.

## Lysine biosynthesis, DAP aminotransferase pathway, aspartate => lysine (module M00527, complete in this genome)
(1) L-Aspartate => 4-Phospho-L-aspartate. ATP + L-Aspartate <=> ADP + 4-Phospho-L-aspartate (R00480, EC 2.7.2.4). Catalysed by aspartate kinase: lysC (FBFL15_0246); bifunctional aspartokinase / homoserine dehydrogenase 1: thrA2 (FBFL15_0978), thrA1 (FBFL15_1776).
(2) 4-Phospho-L-aspartate => L-Aspartate 4-semialdehyde. L-Aspartate 4-semialdehyde + Orthophosphate + NADP+ <=> 4-Phospho-L-aspartate + NADPH + H+ (R02291, EC 1.2.1.11). Catalysed by aspartate-semialdehyde dehydrogenase: asd (FBFL15_1222).
(3) L-Aspartate 4-semialdehyde => (2S,4S)-4-Hydroxy-2,3,4,5-tetrahydrodipicolinate. L-Aspartate 4-semialdehyde + Pyruvate <=> (2S,4S)-4-Hydroxy-2,3,4,5-tetrahydrodipicolinate + H2O (R10147, EC 4.3.3.7). Catalysed by 4-hydroxy-tetrahydrodipicolinate synthase: dapA (FBFL15_1856).
(4) (2S,4S)-4-Hydroxy-2,3,4,5-tetrahydrodipicolinate => 2,3,4,5-Tetrahydrodipicolinate. 2,3,4,5-Tetrahydrodipicolinate + NAD+ + H2O <=> (2S,4S)-4-Hydroxy-2,3,4,5-tetrahydrodipicolinate + NADH + H+ (R04198, EC 1.17.1.8). Catalysed by 4-hydroxy-tetrahydrodipicolinate reductase: dapB (FBFL15_1079). Alternatively: 2,3,4,5-Tetrahydrodipicolinate + NADP+ + H2O <=> (2S,4S)-4-Hydroxy-2,3,4,5-tetrahydrodipicolinate + NADPH + H+ (R04199, EC 1.17.1.8). Catalysed by 4-hydroxy-tetrahydrodipicolinate reductase: dapB.
(5) 2,3,4,5-Tetrahydrodipicolinate => LL-2,6-Diaminoheptanedioate. LL-2,6-Diaminoheptanedioate + 2-Oxoglutarate <=> 2,3,4,5-Tetrahydrodipicolinate + L-Glutamate + H2O (R07613, EC 2.6.1.83). Catalysed by LL-diaminopimelate aminotransferase: aspC3 (FBFL15_2647).
(6) LL-2,6-Diaminoheptanedioate <=> meso-2,6-Diaminoheptanedioate (R02735, EC 5.1.1.7). Catalysed by diaminopimelate epimerase: dapF (FBFL15_0402).
(7) meso-2,6-Diaminoheptanedioate => L-Lysine. meso-2,6-Diaminoheptanedioate <=> L-Lysine + CO2 (R00451, EC 4.1.1.20). Catalysed by diaminopimelate decarboxylase: lysA (FBFL15_2185).

## Histidine biosynthesis, PRPP => histidine (module M00026, complete in this genome)
(1) 5-Phospho-alpha-D-ribose 1-diphosphate => 1-(5-Phospho-D-ribosyl)-ATP. 1-(5-Phospho-D-ribosyl)-ATP + Diphosphate <=> ATP + 5-Phospho-alpha-D-ribose 1-diphosphate (R01071, EC 2.4.2.17). Catalysed by ATP phosphoribosyltransferase: hisG (FBFL15_1654).
(2) 1-(5-Phospho-D-ribosyl)-ATP => Phosphoribosyl-AMP. 1-(5-Phospho-D-ribosyl)-ATP + H2O <=> Phosphoribosyl-AMP + Diphosphate (R04035, EC 3.6.1.31). Catalysed by phosphoribosyl-AMP cyclohydrolase / phosphoribosyl-ATP pyrophosphohydrolase: hisIE (FBFL15_1646).
(3) Phosphoribosyl-AMP => 5-(5-Phospho-D-ribosylaminoformimino)-1-(5-phosphoribosyl)-imidazole-4-carboxamide. Phosphoribosyl-AMP + H2O <=> 5-(5-Phospho-D-ribosylaminoformimino)-1-(5-phosphoribosyl)-imidazole-4-carboxamide (R04037, EC 3.5.4.19). Catalysed by phosphoribosyl-AMP cyclohydrolase / phosphoribosyl-ATP pyrophosphohydrolase: hisIE.
(4) 5-(5-Phospho-D-ribosylaminoformimino)-1-(5-phosphoribosyl)-imidazole-4-carboxamide <=> N-(5'-Phospho-D-1'-ribulosylformimino)-5-amino-1-(5''-phospho-D-ribosyl)-4-imidazolecarboxamide (R04640, EC 5.3.1.16). Catalysed by phosphoribosylformimino-5-aminoimidazole carboxamide ribotide isomerase: hisA (FBFL15_1648).
(5) N-(5'-Phospho-D-1'-ribulosylformimino)-5-amino-1-(5''-phospho-D-ribosyl)-4-imidazolecarboxamide => D-erythro-1-(Imidazol-4-yl)glycerol 3-phosphate. N-(5'-Phospho-D-1'-ribulosylformimino)-5-amino-1-(5''-phospho-D-ribosyl)-4-imidazolecarboxamide + L-Glutamine <=> D-erythro-1-(Imidazol-4-yl)glycerol 3-phosphate + 1-(5'-Phosphoribosyl)-5-amino-4-imidazolecarboxamide + L-Glutamate (R04558, EC 4.3.2.10). Catalysed by imidazole glycerol-phosphate synthase subunit HisF: hisF2 (FBFL15_1044), hisF1 (FBFL15_1647); imidazole glycerol-phosphate synthase subunit HisH: hisH2 (FBFL15_1043), hisH1 (FBFL15_1649).
(6) D-erythro-1-(Imidazol-4-yl)glycerol 3-phosphate => 3-(Imidazol-4-yl)-2-oxopropyl phosphate. D-erythro-1-(Imidazol-4-yl)glycerol 3-phosphate <=> 3-(Imidazol-4-yl)-2-oxopropyl phosphate + H2O (R03457, EC 4.2.1.19). Catalysed by imidazoleglycerol-phosphate dehydratase / histidinol-phosphatase: hisB (FBFL15_1650).
(7) 3-(Imidazol-4-yl)-2-oxopropyl phosphate => L-Histidinol phosphate. L-Histidinol phosphate + 2-Oxoglutarate <=> 3-(Imidazol-4-yl)-2-oxopropyl phosphate + L-Glutamate (R03243, EC 2.6.1.9). Catalysed by histidinol-phosphate aminotransferase: hisC (FBFL15_1651).
(8) L-Histidinol phosphate => L-Histidinol. L-Histidinol phosphate + H2O <=> L-Histidinol + Orthophosphate (R03013, EC 3.1.3.15). Catalysed by imidazoleglycerol-phosphate dehydratase / histidinol-phosphatase: hisB.
(9) L-Histidinol => L-Histidinal. L-Histidinol + NAD+ <=> L-Histidinal + NADH + H+ (R03012, EC 1.1.1.23). Catalysed by histidinol dehydrogenase: hisD (FBFL15_1652).
(10) L-Histidinal => L-Histidine. L-Histidinal + H2O + NAD+ <=> L-Histidine + NADH + H+ (R01163, EC 1.1.1.23). Catalysed by histidinol dehydrogenase: hisD.

## Tryptophan biosynthesis, chorismate => tryptophan (module M00023, complete in this genome)
(1) Chorismate => Anthranilate. Chorismate + Ammonia <=> Anthranilate + Pyruvate + H2O (R00985, EC 4.1.3.27). Catalysed by anthranilate synthase component I: trpE (FBFL15_1875); anthranilate synthase component II: pabA (FBFL15_1876). Alternatively: Chorismate + L-Glutamine <=> Anthranilate + Pyruvate + L-Glutamate (R00986, EC 4.1.3.27). Catalysed by anthranilate synthase component I: trpE; anthranilate synthase component II: pabA.
(2) Anthranilate => N-(5-Phospho-D-ribosyl)anthranilate. N-(5-Phospho-D-ribosyl)anthranilate + Diphosphate <=> Anthranilate + 5-Phospho-alpha-D-ribose 1-diphosphate (R01073, EC 2.4.2.18). Catalysed by anthranilate phosphoribosyltransferase: trpD (FBFL15_1877).
(3) N-(5-Phospho-D-ribosyl)anthranilate <=> 1-(2-Carboxyphenylamino)-1-deoxy-D-ribulose 5-phosphate (R03509, EC 5.3.1.24). Catalysed by phosphoribosylanthranilate isomerase: trpF (FBFL15_1880).
(4) 1-(2-Carboxyphenylamino)-1-deoxy-D-ribulose 5-phosphate => Indoleglycerol phosphate. 1-(2-Carboxyphenylamino)-1-deoxy-D-ribulose 5-phosphate <=> Indoleglycerol phosphate + CO2 + H2O (R03508, EC 4.1.1.48). Catalysed by indole-3-glycerol phosphate synthase: trpC (FBFL15_1878).
(5) Indoleglycerol phosphate => L-Tryptophan. L-Serine + Indoleglycerol phosphate <=> L-Tryptophan + D-Glyceraldehyde 3-phosphate + H2O (R02722, EC 4.2.1.20). Catalysed by tryptophan synthase alpha chain: trpA (FBFL15_1883); tryptophan synthase beta chain: trpB (FBFL15_1881).

## Glycolysis, core module involving three-carbon compounds (module M00002, complete in this genome)
(1) Glycerone phosphate <=> D-Glyceraldehyde 3-phosphate. D-Glyceraldehyde 3-phosphate <=> Glycerone phosphate (R01015, EC 5.3.1.1). Catalysed by triosephosphate isomerase (TIM): tpiA (FBFL15_1219).
(2) D-Glyceraldehyde 3-phosphate <=> 3-Phospho-D-glyceroyl phosphate. D-Glyceraldehyde 3-phosphate + Orthophosphate + NAD+ <=> 3-Phospho-D-glyceroyl phosphate + NADH + H+ (R01061, EC 1.2.1.12). Catalysed by glyceraldehyde 3-phosphate dehydrogenase (phosphorylating): gapA2 (FBFL15_0804), gapA3 (FBFL15_1749), gapA1 (FBFL15_2148).
(3) 3-Phospho-D-glyceroyl phosphate <=> 3-Phospho-D-glycerate. ATP + 3-Phospho-D-glycerate <=> ADP + 3-Phospho-D-glyceroyl phosphate (R01512, EC 2.7.2.3). Catalysed by phosphoglycerate kinase: pgk (FBFL15_0176).
(4) 3-Phospho-D-glycerate <=> 2-Phospho-D-glycerate. 2-Phospho-D-glycerate <=> 3-Phospho-D-glycerate (R01518, EC 5.4.2.12). Catalysed by 2,3-bisphosphoglycerate-independent phosphoglycerate mutase: gpmI (FBFL15_0359).
(5) 2-Phospho-D-glycerate <=> Phosphoenolpyruvate. 2-Phospho-D-glycerate <=> Phosphoenolpyruvate + H2O (R00658, EC 4.2.1.11). Catalysed by enolase 1/2/3: eno (FBFL15_2542).
(6) Phosphoenolpyruvate => Pyruvate. ATP + Pyruvate <=> ADP + Phosphoenolpyruvate (R00200, EC 2.7.1.40). Catalysed by pyruvate kinase: pykA (FBFL15_0242).

## Threonine biosynthesis, aspartate => homoserine => threonine (module M00018, complete in this genome)
(1) L-Aspartate => 4-Phospho-L-aspartate. Reaction R00480 (lysC, thrA2, thrA1), as in step 1 of module M00527.
(2) 4-Phospho-L-aspartate => L-Aspartate 4-semialdehyde. Reaction R02291 (asd), as in step 2 of module M00527.
(3) L-Aspartate 4-semialdehyde => L-Homoserine. L-Homoserine + NAD+ <=> L-Aspartate 4-semialdehyde + NADH + H+ (R01773, EC 1.1.1.3). Catalysed by bifunctional aspartokinase / homoserine dehydrogenase 1: thrA2, thrA1. Alternatively: L-Homoserine + NADP+ <=> L-Aspartate 4-semialdehyde + NADPH + H+ (R01775, EC 1.1.1.3). Catalysed by bifunctional aspartokinase / homoserine dehydrogenase 1: thrA2, thrA1.
(4) L-Homoserine => O-Phospho-L-homoserine. ATP + L-Homoserine <=> ADP + O-Phospho-L-homoserine (R01771, EC 2.7.1.39). Catalysed by homoserine kinase: thrB (FBFL15_1777).
(5) O-Phospho-L-homoserine => L-Threonine. O-Phospho-L-homoserine + H2O <=> L-Threonine + Orthophosphate (R01466, EC 4.2.3.1). Catalysed by threonine synthase: thrC (FBFL15_1778).

## Pentose phosphate pathway, non-oxidative phase, fructose-6P => ribose-5P (module M00007, complete in this genome)
(1) D-Fructose 6-phosphate + D-Glyceraldehyde 3-phosphate <=> D-Erythrose 4-phosphate + D-Xylulose 5-phosphate (R01067, EC 2.2.1.1). Catalysed by transketolase: tktC (FBFL15_2440), tktA (FBFL15_2441).
(2) D-Erythrose 4-phosphate + D-Fructose 6-phosphate <=> Sedoheptulose 7-phosphate + D-Glyceraldehyde 3-phosphate. Sedoheptulose 7-phosphate + D-Glyceraldehyde 3-phosphate <=> D-Erythrose 4-phosphate + D-Fructose 6-phosphate (R08575, EC 2.2.1.2). Catalysed by transaldolase: tal (FBFL15_1668).
(3) Sedoheptulose 7-phosphate + D-Glyceraldehyde 3-phosphate <=> D-Ribose 5-phosphate + D-Xylulose 5-phosphate (R01641, EC 2.2.1.1). Catalysed by transketolase: tktC, tktA.
(4) D-Xylulose 5-phosphate <=> D-Ribulose 5-phosphate. D-Ribulose 5-phosphate <=> D-Xylulose 5-phosphate (R01529, EC 5.1.3.1). Catalysed by ribulose-phosphate 3-epimerase: rpe (FBFL15_0719).
(5) D-Ribulose 5-phosphate <=> D-Ribose 5-phosphate. D-Ribose 5-phosphate <=> D-Ribulose 5-phosphate (R01056, EC 5.3.1.6). Catalysed by ribose 5-phosphate isomerase B: rpiB (FBFL15_3082).

## Citrate cycle, first carbon oxidation, oxaloacetate => 2-oxoglutarate (module M00010, complete in this genome)
(1) Oxaloacetate + Acetyl-CoA => Citrate. Citrate + CoA <=> Acetyl-CoA + H2O + Oxaloacetate (R00351, EC 2.3.3.1). Catalysed by citrate synthase: gltA (FBFL15_2541).
(2) Citrate => Isocitrate. Citrate <=> cis-Aconitate + H2O (R01325, EC 4.2.1.3). Catalysed by aconitate hydratase 2 / 2-methylisocitrate dehydratase: acnB (FBFL15_2157). Then: Isocitrate <=> cis-Aconitate + H2O (R01900, EC 4.2.1.3). Catalysed by aconitate hydratase 2 / 2-methylisocitrate dehydratase: acnB. Alternatively: Citrate <=> Isocitrate (R01324, EC 4.2.1.3). Catalysed by aconitate hydratase 2 / 2-methylisocitrate dehydratase: acnB.
(3) Isocitrate => 2-Oxoglutarate. Isocitrate + NADP+ <=> Oxalosuccinate + NADPH + H+ (R01899, EC 1.1.1.42). Catalysed by isocitrate dehydrogenase: icd (FBFL15_2973). Then: Oxalosuccinate <=> 2-Oxoglutarate + CO2 (R00268, EC 1.1.1.42). Catalysed by isocitrate dehydrogenase: icd. Alternatively: Isocitrate + NADP+ <=> 2-Oxoglutarate + CO2 + NADPH + H+ (R00267, EC 1.1.1.42). Catalysed by isocitrate dehydrogenase: icd.

## Proline biosynthesis, glutamate => proline (module M00015, complete in this genome)
(1) L-Glutamate => L-Glutamyl 5-phosphate. ATP + L-Glutamate <=> ADP + L-Glutamyl 5-phosphate (R00239, EC 2.7.2.11). Catalysed by glutamate 5-kinase: proB (FBFL15_2068).
(2) L-Glutamyl 5-phosphate => L-Glutamate 5-semialdehyde. L-Glutamate 5-semialdehyde + Orthophosphate + NADP+ <=> L-Glutamyl 5-phosphate + NADPH + H+ (R03313, EC 1.2.1.41). Catalysed by glutamate-5-semialdehyde dehydrogenase: proA (FBFL15_2067).
(3) L-Glutamate 5-semialdehyde => (S)-1-Pyrroline-5-carboxylate. L-Glutamate 5-semialdehyde <=> (S)-1-Pyrroline-5-carboxylate + H2O (R03314). Non-enzymatic.
(4) (S)-1-Pyrroline-5-carboxylate => L-Proline. L-Proline + NADP+ <=> (S)-1-Pyrroline-5-carboxylate + NADPH + H+ (R01251, EC 1.5.1.2). Catalysed by pyrroline-5-carboxylate reductase: proC (FBFL15_3057).

## Shikimate pathway, phosphoenolpyruvate + erythrose-4P => chorismate (module M00022, partly present)
(1) Phosphoenolpyruvate + D-Erythrose 4-phosphate => 2-Dehydro-3-deoxy-D-arabino-heptonate 7-phosphate. Reaction R01826.
(2) 2-Dehydro-3-deoxy-D-arabino-heptonate 7-phosphate => 3-Dehydroquinate. 2-Dehydro-3-deoxy-D-arabino-heptonate 7-phosphate <=> 3-Dehydroquinate + Orthophosphate (R03083, EC 4.2.3.4). Catalysed by 3-dehydroquinate synthase: aroB (FBFL15_1605).
(3) 3-Dehydroquinate => 3-Dehydroshikimate. 3-Dehydroquinate <=> 3-Dehydroshikimate + H2O (R03084, EC 4.2.1.10). Catalysed by 3-dehydroquinate dehydratase II: aroQ (FBFL15_1106).
(4) 3-Dehydroshikimate => Shikimate. Reaction R02413.
(5) Shikimate => Shikimate 3-phosphate. ATP + Shikimate <=> ADP + Shikimate 3-phosphate (R02412, EC 2.7.1.71). Catalysed by shikimate kinase: aroK (FBFL15_2130).
(6) Shikimate 3-phosphate => 5-O-(1-Carboxyvinyl)-3-phosphoshikimate. Phosphoenolpyruvate + Shikimate 3-phosphate <=> Orthophosphate + 5-O-(1-Carboxyvinyl)-3-phosphoshikimate (R03460, EC 2.5.1.19). Catalysed by 3-phosphoshikimate 1-carboxyvinyltransferase: aroA (FBFL15_2704).
(7) 5-O-(1-Carboxyvinyl)-3-phosphoshikimate => Chorismate. 5-O-(1-Carboxyvinyl)-3-phosphoshikimate <=> Chorismate + Orthophosphate (R01714, EC 4.2.3.5). Catalysed by chorismate synthase: aroC (FBFL15_0902).

## Arginine biosynthesis, glutamate => acetylcitrulline => arginine (module M00845, partly present)
(1) L-Glutamate => N-Acetyl-L-glutamate. Reaction R00259.
(2) N-Acetyl-L-glutamate => N-Acetyl-L-glutamate 5-phosphate. ATP + N-Acetyl-L-glutamate <=> ADP + N-Acetyl-L-glutamate 5-phosphate (R02649, EC 2.7.2.8). Catalysed by acetylglutamate kinase: argB (FBFL15_2070).
(3) N-Acetyl-L-glutamate 5-phosphate => N-Acetyl-L-glutamate 5-semialdehyde. N-Acetyl-L-glutamate 5-semialdehyde + Orthophosphate + NADP+ <=> N-Acetyl-L-glutamate 5-phosphate + NADPH + H+ (R03443, EC 1.2.1.38). Catalysed by N-acetyl-gamma-glutamyl-phosphate reductase: argC (FBFL15_2065).
(4) N-Acetyl-L-glutamate 5-semialdehyde => N-Acetylornithine. Reaction R02283.
(5) N-Acetylornithine + Carbamoyl phosphate => N-Acetyl-L-citrulline. Reaction R07245.
(6) N-Acetyl-L-citrulline => L-Citrulline. N-Acetyl-L-citrulline + H2O <=> Acetate + L-Citrulline (R09107, EC 3.5.1.16). Catalysed by acetylornithine deacetylase: argE (FBFL15_2071).
(7) L-Citrulline + L-Aspartate => N-(L-Arginino)succinate. ATP + L-Citrulline + L-Aspartate <=> AMP + Diphosphate + N-(L-Arginino)succinate (R01954, EC 6.3.4.5). Catalysed by argininosuccinate synthase: argG (FBFL15_2064).
(8) N-(L-Arginino)succinate => L-Arginine + Fumarate. N-(L-Arginino)succinate <=> Fumarate + L-Arginine (R01086, EC 4.3.2.1). Catalysed by argininosuccinate lyase: argH (FBFL15_2072).

## Phenylalanine biosynthesis, chorismate => phenylpyruvate => phenylalanine (module M00024, partly present)
(1) Chorismate <=> Prephenate (R01715, EC 5.4.99.5). Catalysed by chorismate mutase: FBFL15_2645.
(2) Prephenate => Phenylpyruvate. Prephenate <=> Phenylpyruvate + H2O + CO2 (R01373, EC 4.2.1.51). Catalysed by prephenate dehydratase: pheA (FBFL15_2648).
(3) Phenylpyruvate => L-Phenylalanine. L-Phenylalanine + 2-Oxoglutarate <=> Phenylpyruvate + L-Glutamate (R00694, EC 2.6.1.1, 2.6.1.9). Catalysed by aspartate aminotransferase: aspC1 (FBFL15_0639), aspC2 (FBFL15_1891); histidinol-phosphate aminotransferase: hisC.

## Tyrosine biosynthesis, chorismate => HPP => tyrosine (module M00025, partly present)
(1) Chorismate => Prephenate. Reaction R01715 (FBFL15_2645), as in step 1 of module M00024.
(2) Prephenate => 3-(4-Hydroxyphenyl)pyruvate. Prephenate + NAD+ <=> 3-(4-Hydroxyphenyl)pyruvate + CO2 + NADH + H+ (R01728, EC 1.3.1.12). Catalysed by prephenate dehydrogenase: tyrA (FBFL15_2646).
(3) 3-(4-Hydroxyphenyl)pyruvate => L-Tyrosine. L-Tyrosine + 2-Oxoglutarate <=> 3-(4-Hydroxyphenyl)pyruvate + L-Glutamate (R00734, EC 2.6.1.1, 2.6.1.9). Catalysed by aspartate aminotransferase: aspC1, aspC2; histidinol-phosphate aminotransferase: hisC.

## Isoleucine biosynthesis, pyruvate => 2-oxobutanoate (module M00535, partly present)
(1) Pyruvate => (R)-2-Methylmalate. Reaction R07399.
(2) (R)-2-Methylmalate => 2-Methylmaleate. (R)-2-Methylmalate <=> 2-Methylmaleate + H2O (R03896, EC 4.2.1.35). Catalysed by 3-isopropylmalate/(R)-2-methylmalate dehydratase large subunit: leuC (FBFL15_2592); 3-isopropylmalate/(R)-2-methylmalate dehydratase small subunit: leuD (FBFL15_2593).
(3) 2-Methylmaleate => D-erythro-3-Methylmalate. 2-Methylmaleate + H2O <=> D-erythro-3-Methylmalate (R03898, EC 4.2.1.35). Catalysed by 3-isopropylmalate/(R)-2-methylmalate dehydratase large subunit: leuC; 3-isopropylmalate/(R)-2-methylmalate dehydratase small subunit: leuD.
(4) D-erythro-3-Methylmalate => 2-Oxobutanoate. 2-Oxobutanoate + CO2 + NADH + H+ <=> D-erythro-3-Methylmalate + NAD+ (R00994, EC 1.1.1.85). Catalysed by 3-isopropylmalate dehydrogenase: leuB (FBFL15_2594).

## Formaldehyde assimilation, ribulose monophosphate pathway (module M00345, partly present)
(1) D-Ribulose 5-phosphate + Formaldehyde <=> D-arabino-Hex-3-ulose 6-phosphate. Reaction R05338.
(2) D-arabino-Hex-3-ulose 6-phosphate <=> D-Fructose 6-phosphate. Reaction R05339.
(3) D-Fructose 6-phosphate <=> D-Fructose 1,6-bisphosphate. ATP + D-Fructose 6-phosphate <=> ADP + D-Fructose 1,6-bisphosphate (R00756, EC 2.7.1.11). Catalysed by 6-phosphofructokinase 1: pfkA (FBFL15_1750).
(4) D-Fructose 1,6-bisphosphate <=> D-Glyceraldehyde 3-phosphate. D-Fructose 1,6-bisphosphate <=> Glycerone phosphate + D-Glyceraldehyde 3-phosphate (R01068, EC 4.1.2.13). Catalysed by fructose-bisphosphate aldolase, class II: fbaA (FBFL15_0551).

## Further reactions
  2,3,4,5-Tetrahydrodipicolinate => N-Succinyl-2-L-amino-6-oxoheptanedioate. Succinyl-CoA + 2,3,4,5-Tetrahydrodipicolinate + H2O <=> CoA + N-Succinyl-2-L-amino-6-oxoheptanedioate (R04365, EC 2.3.1.117). Catalysed by 2,3,4,5-tetrahydropyridine-2,6-dicarboxylate N-succinyltransferase: dapD (FBFL15_1533).
  L-Threonine => 2-Oxobutanoate. L-Threonine <=> 2-Oxobutanoate + Ammonia (R00996, EC 4.3.1.19). Catalysed by threonine dehydratase: ilvA (FBFL15_0830).
  L-Methionine => S-Adenosyl-L-methionine. Orthophosphate + Diphosphate + S-Adenosyl-L-methionine <=> ATP + L-Methionine + H2O (R00177, EC 2.5.1.6). Catalysed by S-adenosylmethionine synthetase: metK (FBFL15_0645).
  N-Acetylornithine => L-Ornithine. N-Acetylornithine + H2O <=> Acetate + L-Ornithine (R00669, EC 3.5.1.16). Catalysed by acetylornithine deacetylase: argE.
  3-Phosphonooxypyruvate <=> O-Phospho-L-serine. O-Phospho-L-serine + 2-Oxoglutarate <=> 3-Phosphonooxypyruvate + L-Glutamate (R04173, EC 2.6.1.52). Catalysed by phosphoserine aminotransferase: serC (FBFL15_1478).
  L-Arogenate => L-Phenylalanine. L-Arogenate <=> L-Phenylalanine + H2O + CO2 (R00691, EC 4.2.1.51). Catalysed by prephenate dehydratase: pheA.
  L-Serine + L-Homocysteine => L-Cystathionine. L-Serine + L-Homocysteine <=> L-Cystathionine + H2O (R01290, EC 4.2.1.22). Catalysed by cystathionine beta-synthase: FBFL15_1703.
  D-Ribose 5-phosphate => 5-Phospho-alpha-D-ribose 1-diphosphate. ATP + D-Ribose 5-phosphate <=> AMP + 5-Phospho-alpha-D-ribose 1-diphosphate (R01049, EC 2.7.6.1). Catalysed by ribose-phosphate pyrophosphokinase: prsA1 (FBFL15_0524), prsA2 (FBFL15_1838).
  3-Methyl-2-oxobutanoic acid => alpha-Isopropylmalate. alpha-Isopropylmalate + CoA <=> Acetyl-CoA + 3-Methyl-2-oxobutanoic acid + H2O (R01213, EC 2.3.3.13). Catalysed by 2-isopropylmalate synthase: leuA (FBFL15_2591).
  alpha-Isopropylmalate => (2R,3S)-3-Isopropylmalate. (2R,3S)-3-Isopropylmalate <=> alpha-Isopropylmalate (R10170, EC 4.2.1.33). Catalysed by 3-isopropylmalate/(R)-2-methylmalate dehydratase large subunit: leuC; 3-isopropylmalate/(R)-2-methylmalate dehydratase small subunit: leuD.
  (2R,3S)-3-Isopropylmalate => 4-Methyl-2-oxopentanoate. (2R,3S)-3-Isopropylmalate + NAD+ <=> 4-Methyl-2-oxopentanoate + CO2 + NADH + H+ (R10052, EC 1.1.1.85). Catalysed by 3-isopropylmalate dehydrogenase: leuB.
  L-Aspartate <=> Oxaloacetate. L-Aspartate + 2-Oxoglutarate <=> Oxaloacetate + L-Glutamate (R00355, EC 2.6.1.1). Catalysed by aspartate aminotransferase: aspC1, aspC2.
  L-Aspartate => L-Asparagine. ATP + L-Aspartate + L-Glutamine + H2O <=> AMP + Diphosphate + L-Asparagine + L-Glutamate (R00578, EC 6.3.5.4). Catalysed by asparagine synthase (glutamine-hydrolysing): FBFL15_0890, asnB2 (FBFL15_1042), asnB1 (FBFL15_1430).
  L-Glutamate => L-Glutamine. ATP + L-Glutamate + Ammonia <=> ADP + Orthophosphate + L-Glutamine (R00253, EC 6.3.1.2). Catalysed by glutamine synthetase: glnA (FBFL15_1429).
  L-Glutamine => L-Glutamate. 2 L-Glutamate + NADP+ <=> L-Glutamine + 2-Oxoglutarate + NADPH + H+ (R00114, EC 1.4.1.13). Catalysed by glutamate synthase (NADPH) large chain: gltB (FBFL15_1970); glutamate synthase (NADPH) small chain: gltD (FBFL15_1969).
  L-Threonine <=> Glycine. L-Threonine <=> Glycine + Acetaldehyde (R00751, EC 4.1.2.48). Catalysed by threonine aldolase: ltaE (FBFL15_1234).
  Glycine <=> L-Serine. 5,10-Methylenetetrahydrofolate + Glycine + H2O <=> Tetrahydrofolate + L-Serine (R00945, EC 2.1.2.1). Catalysed by glycine hydroxymethyltransferase: glyA (FBFL15_2054).
  L-Serine => Pyruvate. L-Serine <=> Pyruvate + Ammonia (R00220, EC 4.3.1.17, 4.3.1.19). Catalysed by L-serine dehydratase: sdaA (FBFL15_1165); threonine dehydratase: ilvA.
  (S)-1-Pyrroline-5-carboxylate => L-Proline. L-Proline + NAD+ <=> (S)-1-Pyrroline-5-carboxylate + NADH + H+ (R01248, EC 1.5.1.2). Catalysed by pyrroline-5-carboxylate reductase: proC.
  L-Histidinol => L-Histidine. L-Histidinol + 2 NAD+ + H2O <=> L-Histidine + 2 NADH + 2 H+ (R01158, EC 1.1.1.23). Catalysed by histidinol dehydrogenase: hisD.
  L-Leucine <=> 4-Methyl-2-oxopentanoate. L-Leucine + 2-Oxoglutarate <=> 4-Methyl-2-oxopentanoate + L-Glutamate (R01090, EC 2.6.1.42). Catalysed by branched-chain amino acid aminotransferase: FBFL15_1499, FBFL15_2271.

## Modules complete in this genome
  Lysine biosynthesis, DAP aminotransferase pathway, aspartate => lysine (M00527)
  Valine/isoleucine biosynthesis, pyruvate => valine / 2-oxobutanoate => isoleucine (M00019)
  Tryptophan biosynthesis, chorismate => tryptophan (M00023)
  Histidine biosynthesis, PRPP => histidine (M00026)
  Citrate cycle, first carbon oxidation, oxaloacetate => 2-oxoglutarate (M00010)
  Glycolysis, core module involving three-carbon compounds (M00002)
  PRPP biosynthesis, ribose-5P => PRPP (M00005)
  Pentose phosphate pathway, non-oxidative phase, fructose-6P => ribose-5P (M00007)
  Proline biosynthesis, glutamate => proline (M00015)
  Threonine biosynthesis, aspartate => homoserine => threonine (M00018)
  Isoleucine biosynthesis, threonine => 2-oxobutanoate => isoleucine (M00570)
  Leucine biosynthesis, 2-oxoisovalerate => 2-oxoisocaproate (M00432)
